525381.4 (emmamglass/PATHGENN): Methane metabolism
Organism: Streptococcus pneumoniae TCH8431/19A
5 reactions and 6 genes.
The model file names no subsystems; reactions are grouped by the subsystem or pathway that their identifiers have in BiGG, VMH, KEGG or MetaCyc, so a group may be only a fragment of its pathway.
Gene identifiers with a prefix, such as gah:GAH_01892, appear to be sequence matches in KEGG and can belong to other species.

1. (2S)-Lactyl-2-Diphospho-5'-Guanosine:7,8-Didemethyl-8-Hydroxy-5-Deazariboflavin Lactylphosphotransferase, EC 2.7.8.28
   7,8-didemethyl-8-hydroxy-5-deazariboflavin + lactyl-(2)-diphospho-(5')-guanosine → 10-[(2S,3S,4R)-5-{[(1S)-1-carboxylatoethyl phosphonato]oxy}-2,3,4-trihydroxypentyl]-8-hydroxy- 2,4-dioxo-2H,3H,4H,10H-pyrimido[4,5-b]quinolin-3-ide + GMP + H+  (cytosol)
   Genes: gah:GAH_01892

2. 5,10-methylenetetrahydromethanopterin:glycine hydroxymethyltransferase, EC 2.1.2.-, 2.1.2.1
   H4MPT + L-Serine ⇌ 5,10-Methylenetetrahydromethanopterin + H2O + Glycine  (cytosol)
   Genes: fnc:HMPREF0946_01282 or snt:SPT_1076

3. D-Arabino-Hex-3-Ulose-6-Phosphate Isomerase, EC 5.3.1.27
   D-arabino-6-Phospho-hex-3-ulose ⇌ D-fructose-6-phosphate  (cytosol)
   Genes: erb:A4V01_19470

4. Phosphofructokinase, EC 2.7.1.11
   ATP + D-fructose-6-phosphate ⇌ D-fructose-1,6-bisphosphate + ADP + H+  (cytosol)
   Genes: spnn:T308_06120

5. Fructose-Bisphosphate Aldolase, Putative, EC 4.1.2.13
   Glycerone-phosphate + Glyceraldehyde3-phosphate ⇌ D-fructose-1,6-bisphosphate  (cytosol)
   Genes: spn:SP_0605